Cardiolipin Biosynthesis CL(12:0/21:0/a-21:0/25:0) (SMP0618379)

Organism: Rattus norvegicus
Category: Metabolite Pathway / Metabolic
Propagated by homology from SMP0191574

Summary
Cardiolipin (CL) is an important component of the inner mitochondrial membrane where it constitutes about 20% of the total lipid composition. It is essential for the optimal function of numerous enzymes that are involved in mitochondrial energy metabolism (Wikipedia). Cardiolipin biosynthesis occurs mainly in the mitochondria, but there also exists an alternative synthesis route for CDP-diacylglycerol that takes place in the endoplasmic reticulum. This second route may supplement this pathway. All membrane-localized enzymes are coloured dark green in the image. First, dihydroxyacetone phosphate (or glycerone phosphate) from glycolysis is used by the cytosolic enzyme glycerol-3-phosphate dehydrogenase [NAD(+)] to synthesize sn-glycerol 3-phosphate. Second, the mitochondrial outer membrane enzyme glycerol-3-phosphate acyltransferase esterifies an acyl-group to the sn-1 position of sn-glycerol 3-phosphate to form 1-acyl-sn-glycerol 3-phosphate (lysophosphatidic acid or LPA). Third, the enzyme 1-acyl-sn-glycerol-3-phosphate acyltransferase converts LPA into phosphatidic acid (PA or 1,2-diacyl-sn-glycerol 3-phosphate) by esterifying an acyl-group to the sn-2 position of the glycerol backbone. PA is then transferred to the inner mitochondrial membrane to continue cardiolipin synthesis. Fourth, magnesium-dependent phosphatidate cytidylyltransferase catalyzes the conversion of PA into CDP-diacylglycerol. Fifth, CDP-diacylglycerol--glycerol-3-phosphate 3-phosphatidyltransferase synthesizes phosphatidylglycerophosphate (PGP). Sixth, phosphatidylglycerophosphatase and protein-tyrosine phosphatase dephosphorylates PGP to form phosphatidylglycerol (PG). Last, cardiolipin synthase catalyzes the synthesis of cardiolipin by transferring a phosphatidyl group from a second CDP-diacylglycerol to PG. It requires a divalent metal cation cofactor.

References
PMID 15057822, PMID 22673903, PMID 15489334, PMID 15632090